One subsystem of AGORA2 Pseudomonas aeruginosa C3719, a genome-scale metabolic model of Pseudomonas aeruginosa C3719, version 2.01: 3 reactions and 15 genes.
Reactions are grouped by the subsystem they have in other AGORA2 strains.

1. Superoxide Dismutase, EC 1.15.1.1
   2 proton + 2 superoxide → Hydrogen peroxide + O2  (cytoplasm)
   Genes: PACG_RS34225 or PACG_RS34735 or WP_003094005.1 or WP_003098862.1
   KEGG R00275; MetaNetX MNXR104498

2. hydrogen peroxide reductase (thioredoxin), EC 1.11.1.7
   Hydrogen peroxide + Reduced thioredoxin → 2 Water + Oxidized thioredoxin  (cytoplasm)
   Genes: PACG_RS30025 or WP_003102387.1 or PACG_RS36000 or PACG_RS16525
   MetaNetX MNXR84323

3. Hydrogen-Peroxide:Hydrogen-Peroxide Oxidoreductase Ec:1.11.1.6
   2 Hydrogen peroxide → 2 Water + O2  (cytoplasm)
   Genes: PACG_RS14960 or PACG_RS25020 or WP_003103909.1 or PACG_RS33090 or WP_003094881.1 or PACG_RS14205 or WP_004343237.1 or WP_003103909.1 or PACG_RS33090 or PACG_RS25020 or PACG_RS14960 or WP_004343237.1 or PACG_RS14205 or WP_003094881.1
   MetaNetX MNXR1045

Genes: PACG_RS34225, PACG_RS34735, WP_003094005.1, WP_003098862.1, PACG_RS30025, WP_003102387.1, PACG_RS36000, PACG_RS16525, PACG_RS14960, PACG_RS25020, WP_003103909.1, PACG_RS33090, WP_003094881.1, PACG_RS14205, WP_004343237.1

Subsystem: ROS detoxification